263.91 (emmamglass/PATHGENN): Lipopolysaccharide biosynthesis
Organism: Francisella tularensis
13 reactions and 16 genes.
The model file names no subsystems; reactions are grouped by the subsystem or pathway that their identifiers have in BiGG, VMH, KEGG or MetaCyc, so a group may be only a fragment of its pathway.
Identifiers like bacc:BRDCF_p905 are KEGG genes, often of other species, which seem to stand in for this genome's matching genes.

1. Udp-2,3-Bis(3-Hydroxytetradecanoyl)Glucosamine:2,3-Bis-(3-Hydroxytetradecanoyl)-Alpha-D-Glucosaminyl-1-Phosphate 2,3-Bis(3-Hydroxytetradecanoyl)-Glucosaminyltransferase (rxn03159_c), EC 2.4.1.182
   UDP-2,3-bis(3-hydroxytetradecanoyl)glucosamine + Lipid X <=> Lipid A disaccharide + UDP  (cytosol)
   Genes: bacc:BRDCF_p905 or ftu:FTT_1568c

2. Lipid-A 4'-Kinase (rxn27286_c), EC 2.7.1.130
   Lipid A disaccharide + ATP <=> Lipid IV(A) + ADP + H+  (cytosol)
   Genes: nst:Nstercoris_02039 or ftu:FTT_0110

3. Cmp-3-Deoxy-D-Manno-Oct-2-Ulosonate:Lipid Iva 3-Deoxy-D-Manno-Oct-2-Ulosonate Transferase (rxn03182_c), EC 2.4.99.12
   CMP-KDO + Lipid IV(A) <=> KDO-lipid IV(A) + CMP + H+  (cytosol)
   Genes: fto:X557_02935

4. Cmp-3-Deoxy-D-Manno-Oct-2-Ulosonate:(Kdo)-Lipid Iva 3-Deoxy-D-Manno-Oct-2-Ulosonate Transferase (rxn03439_c), EC 2.4.99.13
   KDO-lipid IV(A) + CMP-KDO <=> kdo2-lipid iva + CMP + H+  (cytosol)
   Genes: fto:X557_02935

5. LAUROYLACYLTRAN-RXN (rxn20026_c), EC 2.3.1.-, 2.3.1.241
   kdo2-lipid iva + Dodecanoyl-ACP <=> Lauroyl-KDO2-lipid IV(A) + ACP  (cytosol)
   Genes: fto:X557_00960 or fto:X557_00955

6. (3R)-3-Hydroxymyristoyl-[Acyl-Carrier Protein]:Udp-3-O-[(3R)-3-Hydroxymyristoyl]-Alpha-D-Glucosamine N-Acetyltransferase (rxn06723_c), EC 2.3.1.191
   ACP + UDP-2,3-bis(3-hydroxytetradecanoyl)glucosamine <=> UDP-3-O-(beta-hydroxymyristoyl)-D-glucosamine + HMA  (cytosol)
   Genes: ftm:FTM_1566 or ftu:FTT_1571c

7. LpxC deacetylase (rxn31098_c), EC 3.5.1.108
   UDP-3-O-(beta-hydroxymyristoyl)-N-acetylglucosamine + H2O <=> Acetate + UDP-3-O-(beta-hydroxymyristoyl)-D-glucosamine  (cytosol)
   Genes: fto:X557_09760

8. (R)-3-Hydroxytetradecanoly-[Acyl-Carrier-Protein]:Udp-N-Acetyl-Glucosamine 3-O-(3-Hydroxytetradecanoyl)Transferase (rxn06729_c), EC 2.3.1.129
   UDP-N-acetylglucosamine + H+ + HMA <=> UDP-3-O-(beta-hydroxymyristoyl)-N-acetylglucosamine + ACP  (cytosol)
   Genes: ftl:FTL_0539

9. sedoheptulose 7-phosphate isomerase (rxn13947_c), EC 5.3.1.28
   Sedoheptulose7-phosphate <=> D-Glycero-D-manno-heptose7-phosphate  (cytosol)
   Genes: ftu:FTT_1681c

10. D-glycero-alpha-D-manno-heptose 7-phosphate aldose-ketose-isomerase (rxn16611_c), EC 5.3.1.28
   Sedoheptulose7-phosphate <=> (5R)-5-[(1R)-1-hydroxy-2-(phosphonatooxy)ethyl]-alpha-D-lyxopyranose  (cytosol)
   Genes: ftu:FTT_1681c

11. 2-Dehydro-3-deoxy-D-octonate-8-phosphate (rxn32365_c), EC 2.5.1.55, 4.1.2.16
   H2O + Phosphoenolpyruvate + D-Arabinose5-phosphate => Phosphate + 3-Deoxy-D-manno-octulosonate8-phosphate  (cytosol)
   Genes: fto:X557_07910

12. 3-Deoxy-Manno-Octulosonate-8-Phosphatase (rxn32076_c), EC 3.1.3.45
   3-Deoxy-D-manno-octulosonate8-phosphate + H2O => Phosphate + KDO  (cytosol)
   Genes: fth:FTH_1038

13. CTP:3-deoxy-D-manno-octulosonate cytidylyltransferase (rxn02405_c), EC 2.7.7.38
   CTP + KDO => CMP-KDO + PPi + H+  (cytosol)
   Genes: ftw:FTW_0620 or lyj:FKV23_08795